KBase model GCF_001274895.1: Exchange and demand reactions
Organism: Corynebacterium lactis RW2-5
94 reactions.

Boundary reactions, extracellular space, leaves the system: Gly-Gln; L-Serine; Amylotriose; BET; Gly-Cys; L-Aspartate; D-Mannitol; D-mannose-6-phosphate; L-methionine R-oxide; Gly-Met; Maltohexaose; gly-asp-L; Vitamin B12; N-Acetyl-D-glucosamine; CELB; Gly-Phe; Glycerol-3-phosphate; Thiamin; D-Methionine; Sorbitol; Hg2+; Sucrose; Maltose; Ala-His; Uracil; Ursin; Cys-Gly; L-Glutamine; L-Valine; Ala-Gln; Cd2+; BIOT; Cbl; L-alanylglycine; Ala-Leu; L-Methionine S-oxide; L-Glutamate; GLUM; L-Arabinose; Pb; L-Methionine; CO2; Succinate; Vitamin B12r; Gly-Tyr; ala-L-asp-L; Gly-Leu; ala-L-glu-L; L-Lysine; gly-glu-L; met-L-ala-L; Aminoethanol; L-Leucine; L-Fucose 1-phosphate; 4-Hydroxy-benzylalcohol; gly-pro-L; Glycerol; PPi; TRHL; L-Proline; Salicin; L-Isoleucine; Dulcose; D-Mannose; L-Lactate; HYXN; Choline; ala-L-Thr-L; Fe(III)dicitrate; gly-asn-L; Citrate; D-glucose-6-phosphate; D-Fructose.

Boundary reactions, extracellular space, both ways: Fe2+; Ca2+; O2; H+; Sulfate; Cl-; Mn2+; fe3; K+; Co2+; Phosphate; Cu2+; Zn2+; Mg; D-Glucose; NH3; Na+; H2O.

Boundary reactions, cytosol, leaves the system: Biomass; glycogen(n-1); S-Adenosyl-4-methylthio-2-oxobutanoate.